Fe(III)hydoxamate in an organism or community that the file does not name
Subsystem of iFap484 (opencobra/cobratoolbox), a genome-scale metabolic model of an organism or community that the file does not name. It holds 6 reactions and 9 genes.

1. ferric-dicitrate transport via ABC system (periplasm)
   ATP_C10H16N5O13P3 [cytosol] + H2O_H2O [cytosol] + Fe(III)hydroxamate_C9H18O6N3Fe [extracellular space] -> ADP_C10H15N5O10P2 [cytosol] + H+ [cytosol] + Phosphate_H3O4P [cytosol] + Fe(III)hydroxamate_C9H18O6N3Fe [cytosol]
   Genes: FAEPRAA2165_01461 and FAEPRAA2165_02911 and FAEPRAA2165_03107 and FAEPRAA2165_01462 and FAEPRAA2165_01463 and FAEPRAA2165_02910 and FAEPRAA2165_03110 and FAEPRAA2165_01464 and FAEPRAA2165_03108

2. Fe(III)hydroxamate reductase
   Flavin adenine dinucleotide reduced_C27H35N9O15P2 + 2 Fe(III)hydroxamate_C9H18O6N3Fe -> 2 H+ + Flavin adenine dinucleotide oxidized_C27H33N9O15P2 + 2 Fe2+_Fe + 2 Fe(III)hydoxamate, unloaded_C9H18O6N3  (cytosol)
   Genes: FAEPRAA2165_01461 and FAEPRAA2165_02911 and FAEPRAA2165_03107 and FAEPRAA2165_01462 and FAEPRAA2165_01463 and FAEPRAA2165_02910 and FAEPRAA2165_03110

3. Fe(III)hydroxamate unloaded secretion
   H+ [extracellular space] + Fe(III)hydoxamate, unloaded_C9H18O6N3 [cytosol] -> H+ [cytosol] + Fe(III)hydoxamate, unloaded_C9H18O6N3 [extracellular space]
   Genes: FAEPRAA2165_01461 and FAEPRAA2165_02911 and FAEPRAA2165_03107 and FAEPRAA2165_01462 and FAEPRAA2165_01463 and FAEPRAA2165_02910 and FAEPRAA2165_03110

4. Fe(III)hydroxamate reductase
   Reduced FMN_C17H21N4O9P + 2 Fe(III)hydroxamate_C9H18O6N3Fe -> 2 H+ + FMN_C17H21N4O9P + 2 Fe2+_Fe + 2 Fe(III)hydoxamate, unloaded_C9H18O6N3  (cytosol)
   Genes: FAEPRAA2165_01461 and FAEPRAA2165_02911 and FAEPRAA2165_03107 and FAEPRAA2165_01462 and FAEPRAA2165_01463 and FAEPRAA2165_02910 and FAEPRAA2165_03110 and FAEPRAA2165_01462 and FAEPRAA2165_01463 and FAEPRAA2165_02910 and FAEPRAA2165_03110

5. Fe(III)hydroxamate reductase
   Reduced riboflavin_C17H22N4O6 + 2 Fe(III)hydroxamate_C9H18O6N3Fe -> 2 H+ + Riboflavin_C17H20N4O6 + 2 Fe2+_Fe + 2 Fe(III)hydoxamate, unloaded_C9H18O6N3  (cytosol)
   Genes: FAEPRAA2165_01461 and FAEPRAA2165_02911 and FAEPRAA2165_03107 and FAEPRAA2165_01462 and FAEPRAA2165_01463 and FAEPRAA2165_02910 and FAEPRAA2165_03110 and FAEPRAA2165_01461 and FAEPRAA2165_02911 and FAEPRAA2165_03107

6. Fe(III) hydroxamate Fe-loading reaction (spontaneaous)
   ->
   Genes: FAEPRAA2165_01461 and FAEPRAA2165_02911 and FAEPRAA2165_03107 and FAEPRAA2165_01462 and FAEPRAA2165_01463 and FAEPRAA2165_02910 and FAEPRAA2165_03110